One subsystem of Model Exported from COBRA Toolbox (Rimmi-K/chkn26), a genome-scale metabolic model of an organism or community that the file does not name: 6 reactions and 6 genes.

reaction | equation | compartment | EC | gene rule | PMID
RN0002 | 5-Methyltetrahydrofolate + Selenohomocysteine → H+ + 5,6,7,8-Tetrahydrofolate + selenomethionine | cytosol | 2.1.1.13 | 422069 | -
selanocystathionine g-lyase | H2O + Selenocystathionine → Ammonium + 2-Oxobutanoate + selenocysteine | cytosol | 4.4.1.1 | 424716 | -
selenocysteine lyase | selenocysteine + 1,4-dithiothreitol → H+ + L-alanine + trans-1,2-dithiane-4,5-diol + Selenide | cytosol | 4.4.1.16 | 424739 | -
selenate adenylyltransferase | ATP + H+ + selenate → Diphosphate + Adenylylselenate | cytosol | 2.7.7.4 | 422530 or 423678 | -
selenocysteine lyase | 1,4-dithiothreitol + selenocysteine → H+ + L-alanine + Selenide + trans-1,2-dithiane-4,5-diol | unknownCompartment5 | 4.4.1.16 | 424739 | -
Selenophosphate synthase | ATP + H2O + Selenide → AMP + phosphate + Selenophosphate | unknownCompartment5 | 2.7.9.3 | 426612 | -

Subsystem: Selenoamino acid metabolism